One subsystem of Model Exported from COBRA Toolbox (hongzhonglu/yeast_GEM_multi_omics_analysis), a genome-scale metabolic model of Saccharomyces cerevisiae S288C: 3 reactions and 2 genes.

- ATP + CoA + itaconate <=> ADP + itaconyl-CoA + phosphate in the cytoplasm. itaconate-CoA ligase (ADP-forming), encoded by LSC2 [YGR244C] and LSC1 [YOR142W].
- cis-aconitate <=> trans-aconitate in the cytoplasm. spontaneous cis-aconitate(3-) to trans-aconitate, no gene assigned.
- cis-aconitate <=> trans-aconitate in the cytoplasm. spontaneous cis-aconitate(3-) to trans-aconitate, no gene assigned.

Genes: LSC2, LSC1

Subsystem: C5-branched dibasic acid metabolism